Generated by homology with MetaCyc database (JunGeng/Microbiota-D3): 5-aminoimidazole ribonucleotide biosynthesis I
Organism: Streptococcus mutans UA159
4 reactions and 4 genes.

- 5-phospho-beta-D-ribosylamine + ATP + glycine -> N1-(5-phospho-beta-D-ribosyl)glycinamide + ADP + H+ + phosphate in the system. phosphoribosylaminemdashglycine ligase;phosphoribosylglycinamidine synthetase;phosphoribosylglycinamide ligase (EC 6.3.4.13), encoded by NP_720531.1.
- N1-(5-phospho-beta-D-ribosyl)glycinamide + FORMYL-THF-GLU-N <-> N2-formyl-N1-(5-phospho-beta-D-ribosyl)glycinamide + H+ + H4PteGlun in the system. phosphoribosylglycinamide formyltransferase (EC 2.1.2.2), encoded by NP_720518.1.
- 2-(formamido)-N1-(5-phospho-beta-D-ribosyl)acetamidine + ATP -> 5-amino-1-(5-phospho-beta-D-ribosyl)imidazole + ADP + H+ + phosphate in the system. phosphoribosylformylglycinamidine cyclo-ligase;phosphoribosylformylglycinamide cyclo-ligase;phosphoribosylaminoimidazole synthetase (EC 6.3.3.1), encoded by NP_720517.1.
- 5-phospho-beta-D-ribosylamine + L-glutamate + diphosphate <-> L-glutamine + 5-phospho-alpha-D-ribose 1-diphosphate + H2O in the system. amidophosphoribosyltransferase;phosphoribosylpyrophosphate amidotransferase (EC 2.4.2.14), encoded by NP_720515.1.